A KEGG organism pathway
Organism: Microbacterium arborescens (Prokaryotes > Bacteria > Actinomycetota > Microbacterium)
Genes are placed on KEGG's reference pathway by orthology. The organism may not use every step.

## Reaction sequence 1
1) D-Fructose 6-phosphate => D-Glucosamine 6-phosphate. L-Glutamine + D-Fructose 6-phosphate <=> L-Glutamate + D-Glucosamine 6-phosphate (R00768, EC 2.6.1.16). Catalysed by glutamine---fructose-6-phosphate transaminase (isomerizing): glmS (QUC20_13215).
2) D-Glucosamine 6-phosphate => alpha-D-Glucosamine 1-phosphate. alpha-D-Glucosamine 1-phosphate <=> D-Glucosamine 6-phosphate (R02060, EC 5.4.2.10). Catalysed by phosphoglucosamine mutase: glmM (QUC20_13320).
3) alpha-D-Glucosamine 1-phosphate => N-Acetyl-alpha-D-glucosamine 1-phosphate. Acetyl-CoA + alpha-D-Glucosamine 1-phosphate <=> CoA + N-Acetyl-alpha-D-glucosamine 1-phosphate (R05332, EC 2.3.1.157). Catalysed by bifunctional UDP-N-acetylglucosamine pyrophosphorylase / glucosamine-1-phosphate N-acetyltransferase: glmU (QUC20_09405).
4) N-Acetyl-alpha-D-glucosamine 1-phosphate => UDP-N-acetyl-alpha-D-glucosamine. UTP + N-Acetyl-alpha-D-glucosamine 1-phosphate <=> Diphosphate + UDP-N-acetyl-alpha-D-glucosamine (R00416, EC 2.7.7.23). Catalysed by bifunctional UDP-N-acetylglucosamine pyrophosphorylase / glucosamine-1-phosphate N-acetyltransferase: glmU.
5) UDP-N-acetyl-alpha-D-glucosamine => UDP-N-acetyl-3-(1-carboxyvinyl)-D-glucosamine. Phosphoenolpyruvate + UDP-N-acetyl-alpha-D-glucosamine <=> UDP-N-acetyl-3-(1-carboxyvinyl)-D-glucosamine + Orthophosphate (R00660, EC 2.5.1.7). Catalysed by UDP-N-acetylglucosamine 1-carboxyvinyltransferase: murA (QUC20_07360).
6) UDP-N-acetyl-3-(1-carboxyvinyl)-D-glucosamine => UDP-N-acetylmuramate. UDP-N-acetylmuramate + NAD+ <=> UDP-N-acetyl-3-(1-carboxyvinyl)-D-glucosamine + NADH + H+ (R03191, EC 1.3.1.98). Catalysed by UDP-N-acetylmuramate dehydrogenase: QUC20_03985. Alternatively: UDP-N-acetylmuramate + NADP+ <=> UDP-N-acetyl-3-(1-carboxyvinyl)-D-glucosamine + NADPH + H+ (R03192, EC 1.3.1.98). Catalysed by UDP-N-acetylmuramate dehydrogenase: QUC20_03985.

## Reaction sequence 2
1) D-Fructose 6-phosphate <=> D-Mannose 6-phosphate. D-Mannose 6-phosphate <=> D-Fructose 6-phosphate (R00772, EC 5.3.1.8). Catalysed by mannose-6-phosphate isomerase: manA (QUC20_11990).
2) D-Mannose 6-phosphate <=> D-Mannose 1-phosphate (R01818, EC 5.4.2.8). Catalysed by phosphomannomutase: QUC20_12265.
3) D-Mannose 1-phosphate => GDP-mannose. GTP + D-Mannose 1-phosphate <=> Diphosphate + GDP-mannose (R00885, EC 2.7.7.13). Catalysed by mannose-1-phosphate guanylyltransferase: QUC20_12355.
4) GDP-mannose => GDP-4-dehydro-6-deoxy-D-mannose. GDP-mannose <=> GDP-4-dehydro-6-deoxy-D-mannose + H2O (R00888, EC 4.2.1.47). Catalysed by GDPmannose 4,6-dehydratase: gmd (QUC20_13290).
5) GDP-4-dehydro-6-deoxy-D-mannose => GDP-4-amino-4,6-dideoxy-alpha-D-mannose. GDP-4-amino-4,6-dideoxy-alpha-D-mannose + 2-Oxoglutarate <=> GDP-4-dehydro-6-deoxy-D-mannose + L-Glutamate (R10460, EC 2.6.1.102). Catalysed by perosamine synthetase: QUC20_01015.

## Reaction sequence 3
1) alpha-D-Glucose => alpha-D-Glucose 6-phosphate. ATP + alpha-D-Glucose <=> ADP + alpha-D-Glucose 6-phosphate (R01786, EC 2.7.1.2). Catalysed by glucokinase: QUC20_05760. Alternatively: Polyphosphate + alpha-D-Glucose <=> Polyphosphate + alpha-D-Glucose 6-phosphate (R02189, EC 2.7.1.63). Catalysed by polyphosphate glucokinase: QUC20_06415.
2) alpha-D-Glucose 6-phosphate => D-Glucose 1-phosphate. D-Glucose 1-phosphate <=> alpha-D-Glucose 6-phosphate (R00959, EC 5.4.2.2). Catalysed by phosphoglucomutase: pgm (QUC20_02900).
3) D-Glucose 1-phosphate => UDP-glucose. UTP + D-Glucose 1-phosphate <=> Diphosphate + UDP-glucose (R00289, EC 2.7.7.9). Catalysed by UTP--glucose-1-phosphate uridylyltransferase: galU (QUC20_09905).

## Reaction sequence 4
1) D-Glucose 1-phosphate => dTDP-glucose. dTTP + D-Glucose 1-phosphate <=> Diphosphate + dTDP-glucose (R02328, EC 2.7.7.24). Catalysed by glucose-1-phosphate thymidylyltransferase: rfbA (QUC20_12150).
2) dTDP-glucose => dTDP-4-oxo-6-deoxy-D-glucose. dTDP-glucose <=> dTDP-4-oxo-6-deoxy-D-glucose + H2O (R06513, EC 4.2.1.46). Catalysed by dTDP-glucose 4,6-dehydratase: rfbB (QUC20_12155).
3) dTDP-4-oxo-6-deoxy-D-glucose <=> dTDP-4-dehydro-beta-L-rhamnose (R06514, EC 5.1.3.13). Catalysed by dTDP-4-dehydrorhamnose 3,5-epimerase/reductase: QUC20_12160.
4) dTDP-4-dehydro-beta-L-rhamnose => dTDP-L-rhamnose. dTDP-L-rhamnose + NADP+ <=> dTDP-4-dehydro-beta-L-rhamnose + NADPH + H+ (R02777, EC 1.1.1.133). Catalysed by dTDP-4-dehydrorhamnose 3,5-epimerase/reductase: QUC20_12160.

## Reaction sequence 5
1) alpha-D-Galactose => alpha-D-Galactose 1-phosphate. ATP + alpha-D-Galactose <=> ADP + alpha-D-Galactose 1-phosphate (R01092, EC 2.7.1.6). Catalysed by galactokinase: galK (QUC20_02525).
2) alpha-D-Galactose 1-phosphate => UDP-alpha-D-galactose. UDP-glucose + alpha-D-Galactose 1-phosphate <=> D-Glucose 1-phosphate + UDP-alpha-D-galactose (R00955, EC 2.7.7.12). Catalysed by UDPglucose--hexose-1-phosphate uridylyltransferase: galT (QUC20_02530).

## Reaction sequence 6
1) UDP-glucose <=> UDP-alpha-D-galactose (R00291, EC 5.1.3.2). Catalysed by UDP-glucose 4-epimerase: galE (QUC20_02540).
2) UDP-alpha-D-galactose <=> UDP-alpha-D-galactofuranose (R00505, EC 5.4.99.9). Catalysed by UDP-galactopyranose mutase: glf (QUC20_12065).

## Reaction sequence 7 (genes listed for only part of it)
1) UDP-glucose => UDP-glucuronate. UDP-glucose + H2O + 2 NAD+ <=> UDP-glucuronate + 2 NADH + 2 H+ (R00286, EC 1.1.1.22). Catalysed by UDPglucose 6-dehydrogenase: QUC20_13730.
2) UDP-glucuronate => UDP-D-xylose. UDP-glucuronate <=> UDP-D-xylose + CO2 (R01384, EC 4.1.1.35). Catalysed by UDP-glucuronate decarboxylase: QUC20_12105.
3) UDP-D-xylose <=> UDP-L-arabinose. Reaction R01473. No gene is listed for this step.

## Further reactions
* UDP-2-acetamido-3-amino-2,3-dideoxy-alpha-D-glucuronate => UDP-2,3-diacetamido-2,3-dideoxy-alpha-D-glucuronate. Acetyl-CoA + UDP-2-acetamido-3-amino-2,3-dideoxy-alpha-D-glucuronate <=> CoA + UDP-2,3-diacetamido-2,3-dideoxy-alpha-D-glucuronate (R10100, EC 2.3.1.201). Catalysed by UDP-2-acetamido-3-amino-2,3-dideoxy-glucuronate N-acetyltransferase: QUC20_12045.
* GDP-4-dehydro-6-deoxy-D-mannose => GDP-L-fucose. GDP-L-fucose + NADP+ <=> GDP-4-dehydro-6-deoxy-D-mannose + NADPH + H+ (R05692, EC 1.1.1.271). Catalysed by GDP-L-fucose synthase: QUC20_13295.
* UDP-N-acetyl-alpha-D-glucosamine <=> UDP-N-acetyl-D-mannosamine (R00420, EC 5.1.3.14). Catalysed by UDP-N-acetylglucosamine 2-epimerase (non-hydrolysing): QUC20_12055.
* D-Glucose 1-phosphate => ADP-glucose. ATP + D-Glucose 1-phosphate <=> Diphosphate + ADP-glucose (R00948, EC 2.7.7.27). Catalysed by glucose-1-phosphate adenylyltransferase: glgC (QUC20_06250).
* alpha-D-Glucose 6-phosphate <=> D-Fructose 6-phosphate (R13199, EC 5.3.1.9). Catalysed by glucose-6-phosphate isomerase: pgi (QUC20_03405), QUC20_06125.
* UDP-L-arabinose <=> UDP-L-arabinofuranose (R09009, EC 5.4.99.9). Catalysed by UDP-galactopyranose mutase: glf.
* D-Fructose => D-Fructose 6-phosphate. ATP + D-Fructose <=> ADP + D-Fructose 6-phosphate (R00760, EC 2.7.1.4). Catalysed by fructokinase: QUC20_13890.

Name of this pathway: Biosynthesis of nucleotide sugars - Microbacterium arborescens
KEGG pathway mark01250
Class: Pathway map

## Modules complete in this genome
* UDP-Glc biosynthesis, Glc => UDP-Glc (M00549)
* UDP-Gal biosynthesis, Gal => UDP-Gal (M00554)
* dTDP-L-Rha biosynthesis, Glc-1P => dTDP-L-Rha (M00793)
* UDP-GlcNAc biosynthesis, prokaryotes, Fru-6P => UDP-GlcNAc (M00909)
* UDP-MurNAc biosynthesis, Fru-6P => UDP-MurNAc (M00995)
* GDP-L-Fuc biosynthesis, GDP-Man => GDP-L-Fuc (M01016)
* GDP-D-Rha4N biosynthesis, Fru-6P => GDP-D-Rha4N (M01006)
* UDP-Galf biosynthesis, UDP-Glc => UDP-Galf (M01004)
* GDP-Man biosynthesis, Fru-6P => GDP-Man (M01000)
